TCA cycle V (2-oxoglutarate synthase) in an organism or community that the file does not name
Subsystem of R_gnavus (DriesClose/Validation-PaRMMoSaHN), a genome-scale metabolic model of an organism or community that the file does not name. It holds 15 reactions and 3 genes.

1. acetyl-CoA:oxaloacetate C-acetyltransferase (thioester-hydrolysing), EC 2.3.3.3, 2.3.3.16, 2.3.3.1, 4.1.3.7
   H2O + Acetyl-CoA + Oxaloacetate -> H+ + CoA + Citrate  (cytosol)
   Genes: BPNJPA_09110
   KEGG R00351; MetaNetX MNXR96920

2. citrate hydroxymutase, EC 4.2.1.3, 4.2.1.4
   Citrate <-> Isocitrate  (cytosol)
   Genes: BPNJPA_03405
   KEGG R01324; MetaNetX MNXR95384

3. Isocitrate:NADP+ oxidoreductase (decarboxylating), EC 1.1.1.42
   NADP + Isocitrate -> CO2 + 2-Oxoglutarate + NADPH  (cytosol)
   Genes: BPNJPA_09100
   KEGG R00267; MetaNetX MNXR100781

4. Isocitrate:NADP+ oxidoreductase (decarboxylating), EC 1.1.1.42
   NADP + Isocitrate <-> H+ + NADPH + Oxalosuccinate  (cytosol)
   Genes: BPNJPA_09100
   KEGG R01899; MetaNetX MNXR105340

5. oxalosuccinate carboxy-lyase (2-oxoglutarate-forming), EC 1.1.1.42
   H+ + Oxalosuccinate -> CO2 + 2-Oxoglutarate  (cytosol)
   Genes: BPNJPA_09100
   KEGG R00268; MetaNetX MNXR105305

6. Isocitrate:NADP+ oxidoreductase, EC 1.1.1.42
   NADP + D-threo-Isocitric acid <-> H+ + NADPH + Oxalosuccinate  (cytosol)
   Genes: BPNJPA_09100

7. Isocitrate:NADP+ oxidoreductase, EC 1.1.1.42
   NADP + D-erythro-Isocitric acid <-> H+ + NADPH + Oxalosuccinate  (cytosol)
   Genes: BPNJPA_09100

8. isocitrate hydro-lyase (cis-aconitate-forming), EC 4.2.1.3, 4.2.1.4
   Isocitrate <-> H2O + cis-Aconitate  (cytosol)
   Genes: BPNJPA_03405
   KEGG R01900; MetaNetX MNXR95387

9. citrate hydro-lyase (cis-aconitate-forming), EC 4.2.1.3, 4.2.1.4
   Citrate <-> H2O + cis-Aconitate  (cytosol)
   Genes: BPNJPA_03405
   KEGG R01325; MetaNetX MNXR95386

10. isocitrate hydro-lyase (cis-aconitate-forming), EC 4.2.1.3, 4.2.1.4
   D-threo-Isocitric acid <-> H2O + cis-Aconitate  (cytosol)
   Genes: BPNJPA_03405

11. isocitrate hydro-lyase (cis-aconitate-forming), EC 4.2.1.3, 4.2.1.4
   D-erythro-Isocitric acid <-> H2O + cis-Aconitate  (cytosol)
   Genes: BPNJPA_03405

12. citrate hydroxymutase, EC 4.2.1.3, 4.2.1.4
   Citrate <-> D-threo-Isocitric acid  (cytosol)
   Genes: BPNJPA_03405

13. Isocitrate:NADP+ oxidoreductase (decarboxylating), EC 1.1.1.42
   NADP + D-threo-Isocitric acid -> CO2 + 2-Oxoglutarate + NADPH  (cytosol)
   Genes: BPNJPA_09100

14. citrate hydroxymutase, EC 4.2.1.3, 4.2.1.4
   Citrate <-> D-erythro-Isocitric acid  (cytosol)
   Genes: BPNJPA_03405

15. Isocitrate:NADP+ oxidoreductase (decarboxylating), EC 1.1.1.42
   NADP + D-erythro-Isocitric acid -> CO2 + 2-Oxoglutarate + NADPH  (cytosol)
   Genes: BPNJPA_09100